One subsystem of SGB_006 (petemeng/metagenomics-best-practices), a genome-scale metabolic model of an organism or community that the file does not name: 3 reactions and 7 genes.

reaction | equation | compartment | EC | gene rule | PMID
3-oxoadipate:NAD+ oxidoreductase | H+ + NADH + Maleylacetate -> NAD + 3-Oxoadipate | cytosol | 1.3.1.32 | SGB_006__k141_14579_1 or SGB_006__k141_18916_3 or SGB_006__k141_37182_3 or SGB_006__k141_39141_5 or SGB_006__k141_42288_2 or SGB_006__k141_51712_1 or SGB_006__k141_51712_3 | -
3-oxoadipate:NADP+ oxidoreductase | H+ + NADPH + Maleylacetate -> NADP + 3-Oxoadipate | cytosol | 1.3.1.32 | SGB_006__k141_14579_1 or SGB_006__k141_18916_3 or SGB_006__k141_37182_3 or SGB_006__k141_39141_5 or SGB_006__k141_42288_2 or SGB_006__k141_51712_1 or SGB_006__k141_51712_3 | -
maleylacetate reductase | H+ + NADH + 5-Methylmaleylacetate -> NAD + 2-Methyl-3-oxoadipate | cytosol | 1.3.1.32 | SGB_006__k141_14579_1 or SGB_006__k141_18916_3 or SGB_006__k141_37182_3 or SGB_006__k141_39141_5 or SGB_006__k141_42288_2 or SGB_006__k141_51712_1 or SGB_006__k141_51712_3 | -

Genes: SGB_006__k141_14579_1, SGB_006__k141_18916_3, SGB_006__k141_37182_3, SGB_006__k141_39141_5, SGB_006__k141_42288_2, SGB_006__k141_51712_1, SGB_006__k141_51712_3

Subsystem: gamma-resorcylate degradation I